One subsystem of KBase model GCF_000014785.1, a genome-scale metabolic model of Alkalilimnicola ehrlichii MLHE-1: 51 reactions and 39 genes.
The model file names no subsystems; reactions are grouped by the subsystem or pathway that their identifiers have in BiGG, VMH, KEGG or MetaCyc, so a group may be only a fragment of its pathway.

reaction | equation | compartment | EC | gene rule | PMID
Transport of dicarboxylates, extracellular | H+ [extracellular space] + Fumarate [extracellular space] <=> H+ [cytosol] + Fumarate [cytosol] | several | 2.A.56.-.- | MLG_RS09865 | -
Transport of succinate, extracellular | Succinate [extracellular space] + H+ [extracellular space] <=> Succinate [cytosol] + H+ [cytosol] | several | 2.A.56.-.- | MLG_RS09865 | -
Lead (Pb+2) ABC transporter | H2O [cytosol] + ATP [cytosol] + Pb [cytosol] => ADP [cytosol] + Phosphate [cytosol] + H+ [cytosol] + Pb [extracellular space] | several | - | MLG_RS07070 and MLG_RS01630 | -
oligopeptide-transporting ATPase | H2O [cytosol] + ATP [cytosol] + L-alanylglycine [extracellular space] => ADP [cytosol] + Phosphate [cytosol] + H+ [cytosol] + L-alanylglycine [cytosol] | several | 3.6.3.23, 3.A.1.5.- | MLG_RS05560 | -
Dipeptide transport via ABC system (ala-thr) | H2O [cytosol] + ATP [cytosol] + ala-L-Thr-L [extracellular space] => ADP [cytosol] + Phosphate [cytosol] + H+ [cytosol] + ala-L-Thr-L [cytosol] | several | 3.A.1.5.- | MLG_RS05560 | -
phosphate ABC transporter permease protein | PPi [cytosol] + H+ [cytosol] => PPi [extracellular space] + H+ [extracellular space] | several | - | MLG_RS14290 | -
Dipeptide transport via ABC system (ala-glu) | H2O [cytosol] + ATP [cytosol] + ala-L-glu-L [extracellular space] => ADP [cytosol] + Phosphate [cytosol] + H+ [cytosol] + ala-L-glu-L [cytosol] | several | 3.A.1.5.- | MLG_RS05560 | -
salicin transport via PEP:Pyr PTS | Phosphoenolpyruvate [cytosol] + Salicin [extracellular space] <=> Pyruvate [cytosol] + Salicin-6P [cytosol] | several | - | MLG_RS06005 | -
oligopeptide-transporting ATPase | H2O [cytosol] + ATP [cytosol] + Cys-Gly [extracellular space] => ADP [cytosol] + Phosphate [cytosol] + H+ [cytosol] + Cys-Gly [cytosol] | several | 3.6.3.23, 3.A.1.5.- | MLG_RS05560 | -
Ammonia transport via diffusion | NH3 [extracellular space] <=> NH3 [cytosol] | several | - | MLG_RS00400 | -
oligopeptide-transporting ATPase | H2O [cytosol] + ATP [cytosol] + Gly-Met [extracellular space] => ADP [cytosol] + Phosphate [cytosol] + H+ [cytosol] + Gly-Met [cytosol] | several | 3.6.3.23, 3.A.1.5.- | MLG_RS05560 | -
cytochrome oxidase bo3 (ubiquinol-8: 2.5 protons) | 0.5 O2 [cytosol] + 2.5 H+ [cytosol] + Ubiquinol-8 [cytosol] => H2O [cytosol] + 2.5 H+ [extracellular space] + Ubiquinone-8 [cytosol] | several | - | (MLG_RS10380 and MLG_RS10375) or MLG_RS06800 or (MLG_RS11205 and MLG_RS11200 and MLG_RS07960) or (MLG_RS08395 and MLG_RS08400) | -
Transport of citrate, extracellular | H+ [extracellular space] + Citrate [extracellular space] <=> H+ [cytosol] + Citrate [cytosol] | several | 2.A.1.6.- | MLG_RS09020 | -
Hexadecanoate transport via proton symport | H+ [extracellular space] + Palmitate [extracellular space] <=> H+ [cytosol] + Palmitate [cytosol] | several | - | MLG_RS10710 | -
oligopeptide-transporting ATPase | H2O [cytosol] + ATP [cytosol] + ala-L-asp-L [extracellular space] => ADP [cytosol] + Phosphate [cytosol] + H+ [cytosol] + ala-L-asp-L [cytosol] | several | 3.6.3.23, 3.A.1.5.- | MLG_RS05560 | -
Gly-Phe ABC transporters | H2O [cytosol] + ATP [cytosol] + Gly-Phe [extracellular space] => ADP [cytosol] + Phosphate [cytosol] + H+ [cytosol] + Gly-Phe [cytosol] | several | 3.A.1.5.- | MLG_RS05560 | -
Butyro-betaine ABC transport | H2O [cytosol] + ATP [cytosol] + Butyro-betaine [extracellular space] => ADP [cytosol] + Phosphate [cytosol] + H+ [cytosol] + Butyro-betaine [cytosol] | several | - | MLG_RS03775 and MLG_RS03780 and MLG_RS03770 | -
Gly-Cys ABC transporters | H2O [cytosol] + ATP [cytosol] + Gly-Cys [extracellular space] => ADP [cytosol] + Phosphate [cytosol] + H+ [cytosol] + Gly-Cys [cytosol] | several | 3.A.1.5.- | MLG_RS05560 | -
oligopeptide-transporting ATPase | H2O [cytosol] + ATP [cytosol] + Gly-Gln [extracellular space] => ADP [cytosol] + Phosphate [cytosol] + H+ [cytosol] + Gly-Gln [cytosol] | several | 3.6.3.23, 3.A.1.5.- | MLG_RS05560 | -
iron (III) dicitrate transport via ABC system | H2O [cytosol] + ATP [cytosol] + 2 Citrate [extracellular space] + fe3 [extracellular space] => ADP [cytosol] + Phosphate [cytosol] + H+ [cytosol] + 2 Citrate [cytosol] + fe3 [cytosol] | several | - | MLG_RS14265 or MLG_RS14270 | -
ATP phosphohydrolase (vitamin B12-importing) | H2O [cytosol] + ATP [cytosol] + Vitamin B12r [extracellular space] => ADP [cytosol] + Phosphate [cytosol] + H+ [cytosol] + Vitamin B12r [cytosol] | several | 3.6.3.33 | MLG_RS14260 | -
D-galactonate transport via proton symport, reversible | H+ [extracellular space] + D-Galactonate [extracellular space] <=> H+ [cytosol] + D-Galactonate [cytosol] | several | - | MLG_RS01010 and MLG_RS05355 | -
Mg2+-importing ATPase | H2O [cytosol] + ATP [cytosol] + Mg [extracellular space] => ADP [cytosol] + Phosphate [cytosol] + H+ [cytosol] + Mg [cytosol] | several | 3.6.3.2, 7.2.2.m | - | -
Inorganic phosphate transporter | Phosphate [cytosol] + H+ [cytosol] => Phosphate [extracellular space] + H+ [extracellular space] | several | 2.A.20.-.- | MLG_RS14290 | -
Gly-Try ABC transporters | H2O [cytosol] + ATP [cytosol] + Gly-Tyr [extracellular space] => ADP [cytosol] + Phosphate [cytosol] + H+ [cytosol] + Gly-Tyr [cytosol] | several | 3.A.1.5.- | MLG_RS05560 | -
Proton sodium antiport | H+ [cytosol] + Na+ [extracellular space] <=> H+ [extracellular space] + Na+ [cytosol] | several | - | (MLG_RS03390 and MLG_RS04745) or (MLG_RS03390 and MLG_RS04745) | -
Tetradecanoate transport via proton symport | H+ [extracellular space] + Myristic acid [extracellular space] <=> H+ [cytosol] + Myristic acid [cytosol] | several | - | MLG_RS10710 | -
arsenobetaine transport in via ABC system | H2O [cytosol] + ATP [cytosol] + ARSENOBETAINE [extracellular space] => ADP [cytosol] + Phosphate [cytosol] + H+ [cytosol] + ARSENOBETAINE [cytosol] | several | - | MLG_RS03775 and MLG_RS03780 and MLG_RS03770 | -
chlorideion transport out via diffusion | Cl- [cytosol] <=> Cl- [extracellular space] | several | - | MLG_RS02175 and MLG_RS09040 | -
oligopeptide-transporting ATPase | H2O [cytosol] + ATP [cytosol] + Ala-Leu [extracellular space] => ADP [cytosol] + Phosphate [cytosol] + H+ [cytosol] + Ala-Leu [cytosol] | several | 3.6.3.23, 3.A.1.5.- | MLG_RS05560 | -
oligopeptide-transporting ATPase | H2O [cytosol] + ATP [cytosol] + gly-asp-L [extracellular space] => ADP [cytosol] + Phosphate [cytosol] + H+ [cytosol] + gly-asp-L [cytosol] | several | 3.6.3.23 | MLG_RS05560 | -
Fe(III)dicitrate-ABC transport | H2O [cytosol] + ATP [cytosol] + Fe(III)dicitrate [extracellular space] => ADP [cytosol] + Phosphate [cytosol] + H+ [cytosol] + Fe(III)dicitrate [cytosol] | several | 3.6.3.34, 7.2.2.r | MLG_RS14265 | -
nitrate transport in via proton symport | H+ [extracellular space] + Nitrate [extracellular space] <=> H+ [cytosol] + Nitrate [cytosol] | several | - | MLG_RS00960 | -
Dipeptide transport via ABC system (gly-pro-L) | H2O [cytosol] + ATP [cytosol] + gly-pro-L [extracellular space] => ADP [cytosol] + Phosphate [cytosol] + H+ [cytosol] + gly-pro-L [cytosol] | several | 3.A.1.5.- | MLG_RS05560 | -
sulfate transport in via proton symport | Sulfate [extracellular space] + H+ [extracellular space] <=> Sulfate [cytosol] + H+ [cytosol] | several | 2.A.53.-.- | MLG_RS06675 and MLG_RS13755 and MLG_RS08520 | -
cytochrome-c oxidase (H+/e- = 2) | 0.5 O2 [cytosol] + 6 H+ [cytosol] + 2 Cytochrome c2+ [cytosol] <=> H2O [cytosol] + 4 H+ [extracellular space] + 2 Cytochrome c3+ [cytosol] | several | 1.9.3.1 | MLG_RS01485 and MLG_RS01470 and MLG_RS01475 | -
Gly-Leu ABC transporters | H2O [cytosol] + ATP [cytosol] + Gly-Leu [extracellular space] => ADP [cytosol] + Phosphate [cytosol] + H+ [cytosol] + Gly-Leu [cytosol] | several | 3.A.1.5.- | MLG_RS05560 | -
O2 transport via diffusion | O2 [extracellular space] <=> O2 [cytosol] | several | - | - | -
Vitamin ABC transport | H2O [cytosol] + ATP [cytosol] + Vitamin B12 [extracellular space] => ADP [cytosol] + Phosphate [cytosol] + H+ [cytosol] + Vitamin B12 [cytosol] | several | - | MLG_RS14260 | -
choline transport via proton symport | H+ [extracellular space] + Choline [extracellular space] <=> H+ [cytosol] + Choline [cytosol] | several | - | MLG_RS07010 and MLG_RS04320 and MLG_RS01550 | -
Dipeptide transport via ABC system (gly-glu) | H2O [cytosol] + ATP [cytosol] + gly-glu-L [extracellular space] => ADP [cytosol] + Phosphate [cytosol] + H+ [cytosol] + gly-glu-L [cytosol] | several | - | MLG_RS05560 | -
oligopeptide-transporting ATPase | H2O [cytosol] + ATP [cytosol] + Ala-Gln [extracellular space] => ADP [cytosol] + Phosphate [cytosol] + H+ [cytosol] + Ala-Gln [cytosol] | several | 3.6.3.23, 3.A.1.5.- | MLG_RS05560 | -
Dipeptide transport via ABC system (met-ala) | H2O [cytosol] + ATP [cytosol] + met-L-ala-L [extracellular space] => ADP [cytosol] + Phosphate [cytosol] + H+ [cytosol] + met-L-ala-L [cytosol] | several | 3.A.1.5.- | MLG_RS05560 | -
Dipeptide transport via ABC system (gly-asn) | H2O [cytosol] + ATP [cytosol] + gly-asn-L [extracellular space] => ADP [cytosol] + Phosphate [cytosol] + H+ [cytosol] + gly-asn-L [cytosol] | several | 3.A.1.5.- | MLG_RS05560 | -
Octadecanoate transport via proton symport | H+ [extracellular space] + ocdca [extracellular space] <=> H+ [cytosol] + ocdca [cytosol] | several | - | MLG_RS10710 | -
oligopeptide-transporting ATPase | H2O [cytosol] + ATP [cytosol] + Ala-His [extracellular space] => ADP [cytosol] + Phosphate [cytosol] + H+ [cytosol] + Ala-His [cytosol] | several | 3.6.3.23, 3.A.1.5.- | MLG_RS05560 | -
CO2 transporter via diffusion | CO2 [extracellular space] <=> CO2 [cytosol] | several | - | - | -
cobalt transport in/out via permease (no H+) | Co2+ [extracellular space] => Co2+ [cytosol] | several | - | - | -
transport of 4-hydroxybenzyl alcohol [extraorganism-cytosol](passive) | 4-Hydroxy-benzylalcohol [cytosol] => 4-Hydroxy-benzylalcohol [extracellular space] | several | - | - | -
Copper transport via ABC system | H2O [cytosol] + ATP [cytosol] + Cu2+ [extracellular space] => ADP [cytosol] + Phosphate [cytosol] + Cu2+ [cytosol] + H+ [cytosol] | several | - | MLG_RS07070 and MLG_RS01630 | -
Copper-transporting ATPase | H2O [cytosol] + ATP [cytosol] + Cu2+ [cytosol] => ADP [cytosol] + Phosphate [cytosol] + Cu2+ [extracellular space] + H+ [cytosol] | several | 3.6.3.-, 3.6.3.4, 3.A.3.-.- | MLG_RS07070 and MLG_RS01630 | -

Genes: MLG_RS09865, MLG_RS07070, MLG_RS01630, MLG_RS05560, MLG_RS14290, MLG_RS06005, MLG_RS00400, MLG_RS10380, MLG_RS10375, MLG_RS06800, MLG_RS11205, MLG_RS11200, MLG_RS07960, MLG_RS08395, MLG_RS08400, MLG_RS09020, MLG_RS10710, MLG_RS03775, MLG_RS03780, MLG_RS03770, MLG_RS14265, MLG_RS14270, MLG_RS14260, MLG_RS01010, MLG_RS05355, MLG_RS03390, MLG_RS04745, MLG_RS02175, MLG_RS09040, MLG_RS00960, MLG_RS06675, MLG_RS13755, MLG_RS08520, MLG_RS01485, MLG_RS01470, MLG_RS01475, MLG_RS07010, MLG_RS04320, MLG_RS01550

Subsystem: Transport